filtered-Reactions.tbl (DriesClose/Validation-PaRMMoSaHN): odd iso-branched-chain fatty acid biosynthesis
Organism: an organism or community that the file does not name
45 reactions and 9 genes.

reaction | equation | compartment | EC | gene rule | PMID
L-Leucine:2-oxoglutarate aminotransferase | 2-Oxoglutarate + L-Leucine ⇌ L-Glutamate + 4MOP | cytosol | 2.6.1.42 | KDHFCO_06155 | -
L-Valine:2-oxoglutarate aminotransferase | 2-Oxoglutarate + L-Valine ⇌ L-Glutamate + 3-Methyl-2-oxobutanoate | cytosol | 2.6.1.42 | KDHFCO_06155 | -
L-Isoleucine:2-oxoglutarate aminotransferase | 2-Oxoglutarate + L-Isoleucine ⇌ L-Glutamate + 3MOP | cytosol | 2.6.1.42 | KDHFCO_06155 | -
(S)-3-methyl-2-oxopentanoate:NAD+ 2-oxidoreductase (CoA-methylbutanoylating) | NAD + CoA + 3MOP → CO2 + NADH + 2-Methylbutyryl-CoA | cytosol | 1.2.1.25 | KDHFCO_00395 and KDHFCO_00400 | -
3-methyl-2-oxobutanoate:NAD+ oxidoreductase (CoA-mehtylpropanoylating) | NAD + CoA + 3-Methyl-2-oxobutanoate → CO2 + NADH + Isobutyryl-CoA | cytosol | 1.2.1.25 | KDHFCO_00395 and KDHFCO_00400 | -
4-methyl-2-oxopentanoate:NAD+ oxidoreductase (CoA-mehtylpropanoylating) | NAD + CoA + 4MOP → CO2 + NADH + Isovaleryl-CoA | cytosol | 1.2.1.25 | KDHFCO_00395 and KDHFCO_00400 | -
Dodecanoyl-[acyl-carrier protein]:malonyl-CoA C-acyltransferase(decarboxylating, oxoacyl- and enoyl-reducing) | H+ + NADH + (2E)-Dodecenoyl-[acp] → NAD + Dodecanoyl-ACP | cytosol | 1.3.1.9 | KDHFCO_02875 or KDHFCO_09475 | -
dodecanoyl-[acyl-carrier-protein]:malonyl-[acyl-carrier-protein] C-acyltransferase (decarboxylating) | H+ + Dodecanoyl-ACP + Malonyl-acyl-carrierprotein- → CO2 + 3-oxotetradecanoyl-acp + ACP | cytosol | 2.3.1.180 | KDHFCO_09245 or KDHFCO_09265 or KDHFCO_09475 | -
(3R)-3-Hydroxybutanoyl-[acyl-carrier-protein] hydro-lyase | (R)-3-Hydroxybutanoyl-[acyl-carrier protein] → H2O + But-2-enoyl-[acyl-carrier protein] | cytosol | 4.2.1.59, 4.2.1.58, 4.2.1.60, 4.2.1.61 | KDHFCO_02870 or KDHFCO_09235 | -
Butyryl-[acyl-carrier protein]:malonyl-CoA C-acyltransferase(decarboxylating, oxoacyl- and enoyl-reducing) | H+ + NADH + But-2-enoyl-[acyl-carrier protein] → NAD + Butyryl-ACP | cytosol | 1.3.1.9 | KDHFCO_02875 or KDHFCO_09475 | -
butyryl-[acyl-carrier protein]:malonyl-[acyl-carrier-protein] C-acyltransferase (decarboxylating) | H+ + Butyryl-ACP + Malonyl-acyl-carrierprotein- → CO2 + 3-Oxohexanoyl-[acp] + ACP | cytosol | 2.3.1.180 | KDHFCO_09245 or KDHFCO_09265 or KDHFCO_09475 | -
3-hydroxyacyl-[acyl-carrier-protein] dehydratase (n-C4:0) | (R)-3-Hydroxyacyl-[acyl-carrier protein] ⇌ H2O + But-2-enoyl-[acyl-carrier protein] | cytosol | 4.2.1.59, 4.2.1.58, 4.2.1.60, 4.2.1.61 | KDHFCO_02870 or KDHFCO_09235 | -
(3R)-3-Hydroxybutanoyl-[acyl-carrier-protein] hydro-lyase | D-3-Hydroxyhexanoyl-[acp] ⇌ H2O + (2E)-Hexenoyl-[acp] | cytosol | 4.2.1.59, 4.2.1.58, 4.2.1.60, 4.2.1.61 | KDHFCO_02870 or KDHFCO_09235 or KDHFCO_09475 | -
Hexanoyl-[acyl-carrier protein]:malonyl-CoA C-acyltransferase(decarboxylating, oxoacyl- and enoyl-reducing) | H+ + NADH + (2E)-Hexenoyl-[acp] → NAD + Hexanoyl-ACP | cytosol | 1.3.1.9 | KDHFCO_02875 or KDHFCO_09475 | -
hexanoyl-[acyl-carrier protein]:malonyl-[acyl-carrier-protein] C-acyltransferase (decarboxylating) | H+ + Hexanoyl-ACP + Malonyl-acyl-carrierprotein- → CO2 + 3-oxooctanoyl-acp + ACP | cytosol | 2.3.1.180 | KDHFCO_09245 or KDHFCO_09265 or KDHFCO_09475 | -
Hexanoyl-[acyl-carrier protein]:oxoacyl- and enoyl-reducing and thioester-hydrolysing) | H+ + NADPH + (2E)-Hexenoyl-[acp] → NADP + Hexanoyl-ACP | cytosol | 1.3.1.10, 1.3.1.104, 1.3.1.39 | KDHFCO_02875 or KDHFCO_09475 | -
(3R)-3-Hydroxypalmitoyl-[acyl-carrier-protein] hydro-lyase | R-3-hydroxypalmitoyl-acyl-carrierprotein- ⇌ H2O + (2E)-Hexadecenoyl-[acp] | cytosol | 4.2.1.59, 4.2.1.58, 4.2.1.60, 4.2.1.61 | KDHFCO_02870 or KDHFCO_09235 or KDHFCO_09475 | -
Hexadecanoyl-[acyl-carrier protein]:malonyl-CoA C-acyltransferase(decarboxylating, oxoacyl- and enoyl-reducing) | H+ + NADH + (2E)-Hexadecenoyl-[acp] → NAD + hexadecanoyl-acp | cytosol | 1.3.1.9 | KDHFCO_02875 or KDHFCO_09475 | -
trans hexadecenoyl-[acp] reductase | H+ + NADH + (2E)-Hexadecenoyl-[acp] → NAD + Palmitoyl-ACP | cytosol | 1.3.1.9 | KDHFCO_02875 | -
trans hexadecenoyl-[acp] reductase (NADPH, B-specific) | H+ + NADPH + (2E)-Hexadecenoyl-[acp] ⇌ NADP + Palmitoyl-ACP | cytosol | 1.3.1.10, 1.3.1.104, 1.3.1.39 | KDHFCO_02875 | -
(3R)-3-Hydroxybutanoyl-[acyl-carrier-protein] hydro-lyase | (R)-3-Hydroxydecanoyl-[acyl-carrier protein] ⇌ H2O + (2E)-Decenoyl-[acp] | cytosol | 4.2.1.59, 4.2.1.58, 4.2.1.60, 4.2.1.61 | KDHFCO_02870 or KDHFCO_09235 or KDHFCO_09475 | -
Decanoyl-[acyl-carrier protein]:malonyl-CoA C-acyltransferase(decarboxylating, oxoacyl- and enoyl-reducing) | H+ + NADH + (2E)-Decenoyl-[acp] → NAD + Decanoyl-ACP | cytosol | 1.3.1.9 | KDHFCO_02875 or KDHFCO_09475 | -
Decanoyl-[acyl-carrier protein]:malonyl-[acyl-carrier-protein] C-acyltransferase (decarboxylating) | H+ + Decanoyl-ACP + Malonyl-acyl-carrierprotein- → CO2 + 3-oxododecanoyl-acp + ACP | cytosol | 2.3.1.180 | KDHFCO_09245 or KDHFCO_09265 or KDHFCO_09475 | -
(3R)-3-Hydroxybutanoyl-[acyl-carrier-protein] hydro-lyase | (R)-3-Hydroxyoctanoyl-[acyl-carrier protein] → H2O + (2E)-Octenoyl-[acp] | cytosol | 4.2.1.59, 4.2.1.58, 4.2.1.60, 4.2.1.61 | KDHFCO_02870 or KDHFCO_09235 or KDHFCO_09475 | -
Octanoyl-[acyl-carrier protein]:malonyl-CoA C-acyltransferase(decarboxylating, oxoacyl- and enoyl-reducing) | H+ + NADH + (2E)-Octenoyl-[acp] → NAD + Octanoyl-ACP | cytosol | 1.3.1.9 | KDHFCO_02875 or KDHFCO_09475 | -
Octanoyl-[acyl-carrier protein]:malonyl-[acyl-carrier-protein] C-acyltransferase (decarboxylating) | H+ + Octanoyl-ACP + Malonyl-acyl-carrierprotein- → CO2 + 3-oxodecanoyl-acp + ACP | cytosol | 2.3.1.180 | KDHFCO_09245 or KDHFCO_09265 or KDHFCO_09475 | -
Octanoyl-[acyl-carrier protein]:malonyl-CoA C-acyltransferase(decarboxylating, oxoacyl- and enoyl-reducing and thioester-hydrolysing) | H+ + NADPH + (2E)-Octenoyl-[acp] → NADP + Octanoyl-ACP | cytosol | 1.3.1.10, 1.3.1.104, 1.3.1.39 | KDHFCO_02875 or KDHFCO_09475 | -
(3R)-3-Hydroxypalmitoyl-[acyl-carrier-protein] hydro-lyase | HMA ⇌ H2O + (2E)-Tetradecenoyl-[acp] | cytosol | 4.2.1.59, 4.2.1.58, 4.2.1.60, 4.2.1.61 | KDHFCO_02870 or KDHFCO_09235 or KDHFCO_09475 | -
Tetradecanoyl-[acyl-carrier protein]:malonyl-CoA C-acyltransferase(decarboxylating, oxoacyl- and enoyl-reducing) | H+ + NADH + (2E)-Tetradecenoyl-[acp] → NAD + Myristoyl-ACP | cytosol | 1.3.1.9 | KDHFCO_02875 or KDHFCO_09475 | -
Tetradecanoyl-[acyl-carrier protein]:malonyl-[acyl-carrier-protein] C-acyltransferase (decarboxylating) | H+ + Myristoyl-ACP + Malonyl-acyl-carrierprotein- → CO2 + 3-oxohexadecanoyl-acp + ACP | cytosol | 2.3.1.180 | KDHFCO_09245 or KDHFCO_09265 or KDHFCO_09475 | -
Acyl-[acyl-carrier-protein]:malonyl-[acyl-carrier-protein] C-acyltransferase (decarboxylating) | H+ + Malonyl-acyl-carrierprotein- + Acetyl-ACP → CO2 + Acetoacetyl-ACP + ACP | cytosol | 2.3.1.180 | KDHFCO_09245 or KDHFCO_09265 or KDHFCO_09475 | -
Dodecanoyl-[acyl-carrier protein]: malonyl-CoA C-acyltransferase(decarboxylating, oxoacyl- and enoyl-reducing and thioester-hydrolysing) | H+ + NADPH + (2E)-Dodecenoyl-[acp] → NADP + Dodecanoyl-ACP | cytosol | 1.3.1.10, 1.3.1.104, 1.3.1.39 | KDHFCO_02875 or KDHFCO_09475 | -
acyl-[acyl-carrier-protein]:NAD+ oxidoreductase | H+ + NADH + trans-2,3-Dehydroacyl-[acyl-carrier protein] → NAD + Acyl-[acyl-carrier protein] | cytosol | 1.3.1.9 | KDHFCO_02875 | -
Acyl-[acyl-carrier protein]:NADP+ oxidoreductase (A-specific) | H+ + NADPH + trans-2,3-Dehydroacyl-[acyl-carrier protein] → NADP + Acyl-[acyl-carrier protein] | cytosol | 1.3.1.10, 1.3.1.104, 1.3.1.39 | KDHFCO_02875 | -
(3R)-3-Hydroxypalmitoyl-[acyl-carrier protein] hydro-lyase | R-3-hydroxypalmitoyl-acyl-carrierprotein- ⇌ H2O + 2-Hexadecenoyl-[acyl-carrier protein] | cytosol | 4.2.1.59, 4.2.1.58, 4.2.1.60, 4.2.1.61 | KDHFCO_02870 or KDHFCO_09235 | -
rxn07579 | H+ + NADH + (2E)-Octadecenoyl-[acp] → NAD + Stearoyl-[acyl-carrier protein] | cytosol | 1.3.1.9 | KDHFCO_02875 | -
3-hydroxyacyl-[acyl-carrier-protein] dehydratase (n-C12:1) | (R)-3-hydroxy-cis-dodec-5-enoyl-[acyl-carrier protein] → H2O + trans-3-cis-5-dodecenoyl-[acyl-carrier protein] | cytosol | 4.2.1.59, 4.2.1.58, 4.2.1.60, 4.2.1.61 | KDHFCO_02870 or KDHFCO_09235 | -
enoyl-[acyl-carrier-protein] reductase (NADH) (n-C12:1) | H+ + NADH + trans-3-cis-5-dodecenoyl-[acyl-carrier protein] ⇌ NAD + cis-dodec-5-enoyl-[acyl-carrier protein] | cytosol | 1.3.1.9 | KDHFCO_02875 | -
3-hydroxyacyl-[acyl-carrier-protein] dehydratase (n-C14:1) | (R)-3-hydroxy-cis-myristol-7-eoyl-[acyl-carrier protein] → H2O + trans-3-cis-7-myristoleoyl-[acyl-carrier protein] | cytosol | 4.2.1.59, 4.2.1.58, 4.2.1.60, 4.2.1.61 | KDHFCO_02870 or KDHFCO_09235 | -
enoyl-[acyl-carrier-protein] reductase (NADH) (n-C14:1) | H+ + NADH + trans-3-cis-7-myristoleoyl-[acyl-carrier protein] ⇌ NAD + Tetradecenoyl-ACP | cytosol | 1.3.1.9 | KDHFCO_02875 | -
3-hydroxyacyl-[acyl-carrier-protein] dehydratase (n-C16:1) | (R)-3-hydroxy-cis-palm-9-eoyl-[acyl-carrier protein] → H2O + trans-3-cis-9-palmitoleoyl-[acyl-carrier protein] | cytosol | 4.2.1.59, 4.2.1.58, 4.2.1.60, 4.2.1.61 | KDHFCO_02870 or KDHFCO_09235 | -
enoyl-[acyl-carrier-protein] reductase (NADH) (n-C16:1) | H+ + NADH + trans-3-cis-9-palmitoleoyl-[acyl-carrier protein] ⇌ NAD + Hexadecenoyl-ACP | cytosol | 1.3.1.9 | KDHFCO_02875 | -
3-hydroxyacyl-[acyl-carrier-protein] dehydratase (n-C18:0) | R-3-Hydroxyoctadecanoyl-acyl-carrierprotein- → H2O + trans-octadec-2-enoyl-[acyl-carrier protein] | cytosol | 4.2.1.59, 4.2.1.58, 4.2.1.60, 4.2.1.61 | KDHFCO_02870 or KDHFCO_09235 | -
3-hydroxyacyl-[acyl-carrier-protein] dehydratase (n-C18:1) | (R)-3-hydroxy-cis-vacc-11-enoyl-[acyl-carrier protein] → H2O + trans-3-cis-11-vacceoyl-[acyl-carrier protein] | cytosol | 4.2.1.59, 4.2.1.58, 4.2.1.60, 4.2.1.61 | KDHFCO_02870 or KDHFCO_09235 | -
enoyl-[acyl-carrier-protein] reductase (NADH) (n-C18:1) | H+ + NADH + trans-3-cis-11-vacceoyl-[acyl-carrier protein] ⇌ NAD + Octadecenoyl-ACP | cytosol | 1.3.1.9 | KDHFCO_02875 | -

Genes: KDHFCO_06155, KDHFCO_00395, KDHFCO_00400, KDHFCO_02875, KDHFCO_09475, KDHFCO_02870, KDHFCO_09235, KDHFCO_09245, KDHFCO_09265